Nicotinate and nicotinamide metabolism in Gardnerella vaginalis
Subsystem of 2702.167 (emmamglass/Gardnerella_Pangenome), a genome-scale metabolic model of Gardnerella vaginalis. It holds 11 reactions and 14 genes.
The model file names no subsystems; reactions are grouped by the subsystem or pathway that their identifiers have in BiGG, VMH, KEGG or MetaCyc, so a group may be only a fragment of its pathway.
Identifiers like gvg:HMPREF0421_20862 are KEGG genes, often of other species, which seem to stand in for this genome's matching genes.

1. Atp:Nicotinamide-Nucleotide Adenylyltransferase, Nucleus (rxn35311_c), EC 2.7.7.1, 2.7.7.18
   Nicotinamide ribonucleotide + ATP <=> NAD + PPi  (cytosol)
   Genes: gvg:HMPREF0421_20862 or mul:MUL_3692

2. Rxnbwi-19.X (rxn38696_c), EC 2.7.1.23
   ATP + NAD <=> NADP + ADP + H+  (cytosol)
   Genes: gvg:HMPREF0421_20594

3. Nicotinamide-D-ribonucleotide amidohydrolase (rxn01669_c), EC 3.5.1.42
   H2O + Nicotinamide ribonucleotide <=> NH3 + Nicotinate ribonucleotide  (cytosol)
   Genes: gvg:HMPREF0421_20869

4. Atp:Nicotinamide-Nucleotide Adenylyltransferase, Nucleus (rxn35310_c), EC 2.7.7.1, 2.7.7.18
   Nicotinate ribonucleotide + ATP => Deamido-NAD + PPi  (cytosol)
   Genes: gvg:HMPREF0421_20862 or mul:MUL_3692

5. Nad(+) Synthase (Glutamine-Hydrolysing) (rxn33083_c), EC 6.3.5.1
   L-Glutamine + H2O + ATP + Deamido-NAD => L-Glutamate + NAD + PPi + AMP + 2 H+  (cytosol)
   Genes: gvg:HMPREF0421_20632

6. Nicotinate Phosphoribosyltransferase (rxn31946_c), EC 2.4.2.11
   PPi + Nicotinate ribonucleotide <=> Niacin + PRPP  (cytosol)
   Genes: gvh:HMPREF9231_0401 or aaxa:NCTC10138_01451

7. Nicotinamidase (rxn38280_c), EC 3.5.1.19, 3.5.1.4
   H2O + Nicotinamide <=> NH3 + Niacin  (cytosol)
   Genes: tep:TepRe1_1603

8. Nicotinate D-ribonucleotide phosphohydrolase (rxn02400_c), EC 3.1.3.5
   H2O + Nicotinate ribonucleotide => Nicotinate D-ribonucleoside + Phosphate  (cytosol)
   Genes: bih:BIP78_1623

9. Nicotinamide ribonucleotide phosphohydrolase (rxn30860_c), EC 3.1.3.5
   H2O + Nicotinamide ribonucleotide <=> Phosphate + N-Ribosylnicotinamide  (cytosol)
   Genes: bih:BIP78_1623

10. N-ribosylnicotinamide ribohydrolase (rxn15165_c), EC 3.2.2.-, 3.2.2.1
   N-Ribosylnicotinamide + H2O => Nicotinamide + beta-D-Ribofuranose + H+  (cytosol)
   Genes: gvh:HMPREF9231_1032 or gva:HMPREF0424_0577 or gva:HMPREF0424_1044 or gvg:HMPREF0421_21146

11. 2,6-dihydroxypseudooxynicotinehydrolase (rxn07346_c), EC 3.7.1.-, 3.7.1.19
   2,6-Dihydroxypseudooxynicotine + H2O <=> 4-Methylaminobutyrate + 2,6-Dihydroxypyridine + H+  (cytosol)
   Genes: nca:Noca_0613